# Cardiolipin Biosynthesis CL(18:0/20:5(5Z,8Z,11Z,14Z,17Z)/20:5(5Z,8Z,11Z,14Z,17Z)/22:6(4Z,7Z,10Z,13Z,16Z,19Z)) (SMP0651152)

Organism: Rattus norvegicus
Category: Metabolite Pathway / Metabolic

## Description
Cardiolipin (CL) is an important component of the inner mitochondrial membrane where it constitutes about 20% of the total lipid composition. It is essential for the optimal function of numerous enzymes that are involved in mitochondrial energy metabolism (Wikipedia). Cardiolipin biosynthesis occurs mainly in the mitochondria, but there also exists an alternative synthesis route for CDP-diacylglycerol that takes place in the endoplasmic reticulum. This second route may supplement this pathway. All membrane-localized enzymes are coloured dark green in the image. First, dihydroxyacetone phosphate (or glycerone phosphate) from glycolysis is used by the cytosolic enzyme glycerol-3-phosphate dehydrogenase [NAD(+)] to synthesize sn-glycerol 3-phosphate. Second, the mitochondrial outer membrane enzyme glycerol-3-phosphate acyltransferase esterifies an acyl-group to the sn-1 position of sn-glycerol 3-phosphate to form 1-acyl-sn-glycerol 3-phosphate (lysophosphatidic acid or LPA). Third, the enzyme 1-acyl-sn-glycerol-3-phosphate acyltransferase converts LPA into phosphatidic acid (PA or 1,2-diacyl-sn-glycerol 3-phosphate) by esterifying an acyl-group to the sn-2 position of the glycerol backbone. PA is then transferred to the inner mitochondrial membrane to continue cardiolipin synthesis. Fourth, magnesium-dependent phosphatidate cytidylyltransferase catalyzes the conversion of PA into CDP-diacylglycerol. Fifth, CDP-diacylglycerol--glycerol-3-phosphate 3-phosphatidyltransferase synthesizes phosphatidylglycerophosphate (PGP). Sixth, phosphatidylglycerophosphatase and protein-tyrosine phosphatase dephosphorylates PGP to form phosphatidylglycerol (PG). Last, cardiolipin synthase catalyzes the synthesis of cardiolipin by transferring a phosphatidyl group from a second CDP-diacylglycerol to PG. It requires a divalent metal cation cofactor.

## References
PMID 15057822, PMID 22673903, PMID 15489334, PMID 15632090